One subsystem of SRR9220472.asm1 (Gibbons-Lab/2021_microbiome_course_data), a genome-scale metabolic model of an organism or community that the file does not name: 59 reactions and 11 genes.
The model file names no subsystems; reactions are grouped by the subsystem or pathway that their identifiers have in BiGG, VMH, KEGG or MetaCyc, so a group may be only a fragment of its pathway.

1. 3R 3 Hydroxypentanoyl CoA reductase
   3-Hydroxypentoyl-CoA + Nicotinamide adenine dinucleotide phosphate -> 3 Oxopentanoyl CoA + H+ + Nicotinamide adenine dinucleotide phosphate - reduced  (cytosol)
   Genes: k141_7_239

2. 3 Oxopentanoyl CoA thiolase
   3 Oxopentanoyl CoA + Coenzyme A -> Acetyl-CoA + Propanoyl-CoA  (cytosol)

3. Fatty acid synthase  n C80   lumped reaction, EC 2.3.1.85
   Acetyl-CoA + 8 H+ + 3 Malonyl CoA + 6 Nicotinamide adenine dinucleotide phosphate - reduced -> 3 CO2 + 4 Coenzyme A + 2 H2O + 6 Nicotinamide adenine dinucleotide phosphate + Octanoate (n-C8:0)  (cytosol)
   Genes: k141_20_275

4. Fatty acid synthase  n C100, EC 2.3.1.85
   3 H+ + Malonyl CoA + 2 Nicotinamide adenine dinucleotide phosphate - reduced + Octanoate (n-C8:0) -> CO2 + Coenzyme A + Decanoate (n-C10:0) + H2O + 2 Nicotinamide adenine dinucleotide phosphate  (cytosol)
   Genes: k141_20_275

5. Fatty acid synthase  n C120, EC 2.3.1.85
   Decanoate (n-C10:0) + 3 H+ + Malonyl CoA + 2 Nicotinamide adenine dinucleotide phosphate - reduced -> CO2 + Coenzyme A + Dodecanoate (n-C12:0) + H2O + 2 Nicotinamide adenine dinucleotide phosphate  (cytosol)
   Genes: k141_20_275

6. Fatty acid synthase  n C140, EC 2.3.1.85
   Dodecanoate (n-C12:0) + 3 H+ + Malonyl CoA + 2 Nicotinamide adenine dinucleotide phosphate - reduced -> CO2 + Coenzyme A + H2O + 2 Nicotinamide adenine dinucleotide phosphate + Tetradecanoate (n-C14:0)  (cytosol)
   Genes: k141_20_275

7. Fatty acid oxidation (tetradecanoate)
   ATP + 7 Coenzyme A + 6 Flavin adenine dinucleotide oxidized + 6 H2O + 6 Nicotinamide adenine dinucleotide + Tetradecanoate (n-C14:0) -> 7 Acetyl-CoA + AMP + 6 Flavin adenine dinucleotide reduced + 6 H+ + 6 Nicotinamide adenine dinucleotide - reduced + Diphosphate  (cytosol)
   Genes: k141_7_239

8. Fatty acid synthase  n C160, EC 2.3.1.85
   3 H+ + Malonyl CoA + 2 Nicotinamide adenine dinucleotide phosphate - reduced + Tetradecanoate (n-C14:0) -> CO2 + Coenzyme A + H2O + Hexadecanoate (n-C16:0) + 2 Nicotinamide adenine dinucleotide phosphate  (cytosol)
   Genes: k141_20_275

9. Fatty acid oxidation (n-C16:0)
   ATP + 8 Coenzyme A + 7 Flavin adenine dinucleotide oxidized + 7 H2O + Hexadecanoate (n-C16:0) + 7 Nicotinamide adenine dinucleotide -> 8 Acetyl-CoA + AMP + 7 Flavin adenine dinucleotide reduced + 7 H+ + 7 Nicotinamide adenine dinucleotide - reduced + Diphosphate  (cytosol)
   Genes: k141_7_239

10. Fatty acid synthase  n C180, EC 2.3.1.85
   3 H+ + Hexadecanoate (n-C16:0) + Malonyl CoA + 2 Nicotinamide adenine dinucleotide phosphate - reduced -> CO2 + Coenzyme A + H2O + 2 Nicotinamide adenine dinucleotide phosphate + Octadecanoate (n-C18:0)  (cytosol)
   Genes: k141_20_275

11. Fatty acid oxidation (octadecanoate)
   ATP + 9 Coenzyme A + 8 Flavin adenine dinucleotide oxidized + 8 H2O + 8 Nicotinamide adenine dinucleotide + Octadecanoate (n-C18:0) -> 9 Acetyl-CoA + AMP + 8 Flavin adenine dinucleotide reduced + 8 H+ + 8 Nicotinamide adenine dinucleotide - reduced + Diphosphate  (cytosol)
   Genes: k141_7_239

12. Fatty acid synthase  n C181
   4 H+ + Hexadecanoate (n-C16:0) + Malonyl CoA + 3 Nicotinamide adenine dinucleotide phosphate - reduced + O2 -> CO2 + Coenzyme A + 3 H2O + 3 Nicotinamide adenine dinucleotide phosphate + Octadecenoate (n-C18:1)  (cytosol)
   Genes: k141_20_275

13. FAO10
   ATP + 9 Coenzyme A + 7 Flavin adenine dinucleotide oxidized + 8 H2O + 8 Nicotinamide adenine dinucleotide + Octadecenoate (n-C18:1) -> 9 Acetyl-CoA + AMP + 7 Flavin adenine dinucleotide reduced + 8 H+ + 8 Nicotinamide adenine dinucleotide - reduced + Diphosphate  (cytosol)
   Genes: k141_7_239

14. Fatty acid synthase  n C161
   4 H+ + Malonyl CoA + 3 Nicotinamide adenine dinucleotide phosphate - reduced + O2 + Tetradecanoate (n-C14:0) -> CO2 + Coenzyme A + 3 H2O + Hexadecenoate (n-C16:1) + 3 Nicotinamide adenine dinucleotide phosphate  (cytosol)
   Genes: k141_20_275

15. FAO11
   ATP + 8 Coenzyme A + 6 Flavin adenine dinucleotide oxidized + 7 H2O + Hexadecenoate (n-C16:1) + 7 Nicotinamide adenine dinucleotide -> 8 Acetyl-CoA + AMP + 6 Flavin adenine dinucleotide reduced + 7 H+ + 7 Nicotinamide adenine dinucleotide - reduced + Diphosphate  (cytosol)
   Genes: k141_7_239

16. Long-Chain-Fatty-Acid Coenzyme A Ligase
   ATP + Coenzyme A + Dodecanoate (n-C12:0) -> AMP + Dodecanoyl-CoA (n-C12:0CoA) + Diphosphate  (cytosol)
   Genes: k141_18_98 or k141_7_290 or k141_7_472 or k141_9_31

17. Stearoyl CoA desaturase  n C180CoA   n C181CoA, EC 1.14.19.1
   H+ + Nicotinamide adenine dinucleotide phosphate - reduced + O2 + Stearoyl-CoA (n-C18:0CoA) -> 2 H2O + Nicotinamide adenine dinucleotide phosphate + Octadecenoyl-CoA (n-C18:1CoA)  (cytosol)

18. 3 hydroxyacyl CoA dehydratase  3 hydroxyheptanoyl CoA
   H2O + Hep 2 enoyl CoA <-> 3 Hydroxyheptanoyl CoA  (cytosol)
   Genes: k141_7_239

19. 3 hydroxyacyl CoA dehydrogenase   3 oxoheptaryl CoA
   3 Hydroxyheptanoyl CoA + Nicotinamide adenine dinucleotide -> 3 oxoheptanoyl CoA + H+ + Nicotinamide adenine dinucleotide - reduced  (cytosol)
   Genes: k141_7_239

20. 3 hydroxyacyl CoA dehydratase  3 hydroxynonanoyl CoA
   H2O + Nona 2 enoyl CoA <-> 3 Hydroxynonanoyl CoA  (cytosol)
   Genes: k141_7_239

21. 3 hydroxyacyl CoA dehydrogenase  3 oxononaryl CoA
   3 Hydroxynonanoyl CoA + Nicotinamide adenine dinucleotide -> 3 Oxononanoyl CoA + H+ + Nicotinamide adenine dinucleotide - reduced  (cytosol)
   Genes: k141_7_239

22. 3 hydroxyacyl CoA dehydratase  3 hydroxyphenyldecanoyl CoA
   H2O + Phenyl deca 2 enoyl CoA <-> 3 Hydroxyphenyldecanoyl CoA  (cytosol)
   Genes: k141_7_239

23. 3 hydroxyacyl CoA dehydrogenase  3 oxophenydecanoyl CoA
   3 Hydroxyphenyldecanoyl CoA + Nicotinamide adenine dinucleotide -> 3 Oxophenyldecanoyl CoA + H+ + Nicotinamide adenine dinucleotide - reduced  (cytosol)
   Genes: k141_7_239

24. 3 hydroxyacyl CoA dehydratase  3 hydroxyphenylnonanoyl CoA
   H2O + Phenyl nona 2 enoyl CoA <-> 3 Hydroxyphenylnonanoyl CoA  (cytosol)
   Genes: k141_7_239

25. 3 hydroxyacyl CoA dehydrogenase  3 oxophenynonanoyl CoA
   3 Hydroxyphenylnonanoyl CoA + Nicotinamide adenine dinucleotide -> 3 Oxophenylnonanoyl CoA + H+ + Nicotinamide adenine dinucleotide - reduced  (cytosol)
   Genes: k141_7_239

26. 3 hydroxyacyl CoA dehydratase  3 hydroxyphenyloctanoyl CoA
   H2O + Phenyl octa 2 enoyl CoA <-> 3 Hydroxyphenyloctanoyl CoA  (cytosol)
   Genes: k141_7_239

27. 3 hydroxyacyl CoA dehydrogenase  3 oxophenyoctanoyl CoA
   3 Hydroxyphenyloctanoyl CoA + Nicotinamide adenine dinucleotide -> 3 Oxophenyloctanoyl CoA + H+ + Nicotinamide adenine dinucleotide - reduced  (cytosol)
   Genes: k141_7_239

28. 3 hydroxyacyl CoA dehydratase  3 hydroxyphenylheptanoyl CoA
   H2O + Phenyl hepta 2 enoyl CoA <-> 3 Hydroxyphenylheptanoyl CoA  (cytosol)
   Genes: k141_7_239

29. 3 hydroxyacyl CoA dehydrogenase  3 oxophenyheptanoyl CoA
   3 Hydroxyphenylheptanoyl CoA + Nicotinamide adenine dinucleotide -> 3 Oxophenylheptanoyl CoA + H+ + Nicotinamide adenine dinucleotide - reduced  (cytosol)
   Genes: k141_7_239

30. 3 hydroxyacyl CoA dehydratase  3 hydroxyphenylhexanoyl CoA
   H2O + Phenyl hexa 2 enoyl CoA <-> 3 Hydroxyphenylhexanoyl CoA  (cytosol)
   Genes: k141_7_239

31. 3 hydroxyacyl CoA dehydrogenase  3 oxophenyhexanoyl CoA
   3 Hydroxyphenylhexanoyl CoA + Nicotinamide adenine dinucleotide -> 3 Oxophenylhexanoyl CoA + H+ + Nicotinamide adenine dinucleotide - reduced  (cytosol)
   Genes: k141_7_239

32. 3 hydroxyacyl CoA dehydratase  3 hydroxyphenylpentanoyl CoA
   H2O + Phenyl pent 2 enoyl CoA <-> 3 Hydroxyphenylpentanoyl CoA  (cytosol)
   Genes: k141_7_239

33. 3 hydroxyacyl CoA dehydrogenase  3 oxophenypentanoyl CoA
   3 Hydroxyphenylpentanoyl CoA + Nicotinamide adenine dinucleotide -> 3 Oxophenylpentanoyl CoA + H+ + Nicotinamide adenine dinucleotide - reduced  (cytosol)
   Genes: k141_7_239

34. 3 hydroxyacyl CoA dehydratase  3 hydroxyphenylbutyryl CoA
   H2O + 4 Phenyl but 2 enoyl CoA <-> 3 Hydroxyphenylbutanoyl CoA  (cytosol)
   Genes: k141_7_239

35. 3 hydroxyacyl CoA dehydrogenase  3 oxophenybutyryl CoA
   3 Hydroxyphenylbutanoyl CoA + Nicotinamide adenine dinucleotide -> 3 Oxophenylbutanoyl CoA + H+ + Nicotinamide adenine dinucleotide - reduced  (cytosol)
   Genes: k141_7_239

36. 3 hydroxyacyl CoA dehydratase  3 hydroxy 6 acetylthiohexanoyl CoA
   6 acetylthiohex 2 enoyl CoA + H2O <-> 3 Hydroxy 6 acetylthiohexanoyl CoA  (cytosol)
   Genes: k141_7_239

37. 3 hydroxyacyl CoA dehydrogenase  3 oxo 6acetylthiohexanoyl CoA
   3 Hydroxy 6 acetylthiohexanoyl CoA + Nicotinamide adenine dinucleotide -> 3 Oxo 6 acetylthiohexanoyl CoA + H+ + Nicotinamide adenine dinucleotide - reduced  (cytosol)
   Genes: k141_7_239

38. 3 hydroxyacyl CoA dehydratase  3 hydroxy  7Z  tetradecenyl CoA
   S 3 hydroxy 7Z tetradecenyl CoA <-> H2O + Trans cis tetradeca 2 7 dienoyl CoA  (cytosol)
   Genes: k141_7_239

39. 3 hydroxyacyl CoA dehydratase  3 hydroxy  5Z  dodedecenyl CoA
   S 3 hydroxy 5Z dodedecenyl CoA <-> Trans cis dodedeca 2 5 dienoyl CoA + H2O  (cytosol)
   Genes: k141_7_239

40. 3 hydroxyacyl CoA dehydratase  3 hydroxy  5Z  tetradecenyl CoA
   3-hydroxy-(5Z)-dodecenoyl-CoA <-> H2O + Trans cis tetradeca 2 5 dienoyl CoA  (cytosol)
   Genes: k141_7_239

41. 3 hydroxyacyl CoA dehydratase  3 hydroxy  5Z 8Z  tetradec dienyl CoA
   S 3 hydroxy 5Z 8Z tetradecedienyl CoA <-> H2O + Trans cis cis tetradec 2 5 8 trienoyl CoA  (cytosol)
   Genes: k141_7_239

42. 3 hydroxyacyl CoA dehydratase  3 hydroxy  6Z  dodedecenyl CoA
   S 3 hydroxy 6Z dodedecenyl CoA <-> Trans cis dodedec 2 6 dienoyl CoA + H2O  (cytosol)
   Genes: k141_7_239

43. 3 hydroxyacyl CoA dehydratase  3 hydroxy  4Z  decenyl CoA
   3 Hydroxy 4Z decenoyl CoA <-> 2 trans 4 cis decadienoyl CoA + H2O  (cytosol)
   Genes: k141_7_239

44. 2 4 dienoyl CoA reductase
   2 trans 4 cis decadienoyl CoA + H+ + Nicotinamide adenine dinucleotide phosphate - reduced -> Trans-Dec-2-enoyl-CoA + Nicotinamide adenine dinucleotide phosphate  (cytosol)
   Genes: k141_17_48

45. Linoleoyl-CoA hydrolase (18:2(9Z,12Z)), EC 3.1.2.2
   H2O + Linoleic coenzyme A -> Coenzyme A + H+ + Linoleic acid (all cis C18:2) n-6  (cytosol)
   Genes: k141_20_443

46. Fatty acid  CoA ligase  tetradecenoate, EC 6.2.1.3
   ATP + Coenzyme A + Tetradecenoate (n-C14:1) -> AMP + Diphosphate + Tetradecenoyl-CoA (n-C14:1CoA)  (cytosol)
   Genes: k141_18_98 or k141_7_290 or k141_7_351 or k141_7_472 or k141_9_31

47. Fatty acid  CoA ligase  hexanoate
   ATP + Coenzyme A + Hexanoate (n-C6:0) -> AMP + Hexanoyl-CoA (n-C6:0CoA) + Diphosphate  (cytosol)

48. 3 hydroxyacyl CoA dehydrogenase  3 oxo  7Z  tetradecenyl CoA
   S 3 hydroxy 7Z tetradecenyl CoA + Nicotinamide adenine dinucleotide -> 3 oxo 7Z tetradecenyl CoA + H+ + Nicotinamide adenine dinucleotide - reduced  (cytosol)
   Genes: k141_7_239

49. 3 hydroxyacyl CoA dehydrogenase  3 oxo  5Z  dodedecenyl CoA
   S 3 hydroxy 5Z dodedecenyl CoA + Nicotinamide adenine dinucleotide -> 3 oxo 5Z dodedecenyl CoA + H+ + Nicotinamide adenine dinucleotide - reduced  (cytosol)
   Genes: k141_7_239

50. 3 hydroxyacyl CoA dehydrogenase  3 oxo  5Z  tetradecenyl CoA
   3-hydroxy-(5Z)-dodecenoyl-CoA + Nicotinamide adenine dinucleotide -> 3 oxo 5Z tetradecenyl CoA + H+ + Nicotinamide adenine dinucleotide - reduced  (cytosol)
   Genes: k141_7_239

51. 3 hydroxyacyl CoA dehydrogenase  3 oxo  5Z 8Z  tetradec dienyl CoA
   S 3 hydroxy 5Z 8Z tetradecedienyl CoA + Nicotinamide adenine dinucleotide -> 3 oxo 5Z 8Z tetradec dienyl CoA + H+ + Nicotinamide adenine dinucleotide - reduced  (cytosol)
   Genes: k141_7_239

52. 3 hydroxyacyl CoA dehydrogenase  3 oxo  6Z  dodedecenyl CoA
   S 3 hydroxy 6Z dodedecenyl CoA + Nicotinamide adenine dinucleotide -> 3 oxo 6Z dodedecenyl CoA + H+ + Nicotinamide adenine dinucleotide - reduced  (cytosol)
   Genes: k141_7_239

53. 3 hydroxyacyl CoA dehydrogenase  3 oxo  4Z  decenyl CoA
   3 Hydroxy 4Z decenoyl CoA + Nicotinamide adenine dinucleotide -> 3 oxo 4Z decenoyl CoA + H+ + Nicotinamide adenine dinucleotide - reduced  (cytosol)
   Genes: k141_7_239

54. Palmitoyl Coenzyme A Hydrolase
   H2O + Vaccenyl coenzyme A -> Coenzyme A + H+ + Vaccenic acid  (cytosol)
   Genes: k141_20_443

55. Malonyl-CoA Decarboxylase cytoplasmic, EC 4.1.1.9
   H+ + Malonyl CoA -> Acetyl-CoA + CO2  (cytosol)
   Genes: k141_20_273 and k141_20_274

56. Fatty acid CoA thioesterase  pentanoate
   H2O + Pentanoyl-CoA -> Coenzyme A + H+ + Pentanoate  (cytosol)
   Genes: k141_20_443

57. Fatty acid  CoA ligase  pentanoate
   ATP + Coenzyme A + Pentanoate -> AMP + Diphosphate + Pentanoyl-CoA  (cytosol)

58. Fatty acid CoA thioesterase  heptanoate
   H2O + Heptanoyl-COA -> Coenzyme A + H+ + Heptanoate  (cytosol)
   Genes: k141_20_443

59. Acyl-CoA synthetase (7:0)
   ATP + Coenzyme A + Heptanoate -> AMP + Heptanoyl-COA + Diphosphate  (cytosol)
   Genes: k141_18_98 or k141_7_351

Genes: k141_17_48, k141_7_239, k141_20_443, k141_18_98, k141_7_290, k141_7_351, k141_7_472, k141_9_31, k141_20_275, k141_20_273, k141_20_274

Subsystem: Fatty Acid Metabolism